Model Exported from COBRA Toolbox (emilpaulitz/PCM): MetaCyc:pyrimidine deoxyribonucleotides de novo biosynthesis I
Organism: an organism or community that the file does not name
20 reactions and 3 genes.

reaction | equation | compartment | EC | gene rule | PMID
ATP:dTDP phosphotransferase | Adenosine 5-triphosphate + H+, proton + dTDP + 0.0486281 prot_O49203 -> Adenosine 5-diphosphate + dTTP | chloroplast | 2.7.4.6 | At4g11010 | -
ATP:dTDP phosphotransferase (reversible) | Adenosine 5-diphosphate + dTTP + 0.00342846 prot_O49203 -> Adenosine 5-triphosphate + H+, proton + dTDP | chloroplast | 2.7.4.6 | At4g11010 | -
ATP:dTDP phosphotransferase | Adenosine 5-triphosphate + H+, proton + dTDP + 0.0487018 prot_Q8LAH8 -> Adenosine 5-diphosphate + dTTP | chloroplast | 2.7.4.6 | At4g23900 | -
ATP:dTDP phosphotransferase (reversible) | Adenosine 5-diphosphate + dTTP + 0.00343365 prot_Q8LAH8 -> Adenosine 5-triphosphate + H+, proton + dTDP | chloroplast | 2.7.4.6 | At4g23900 | -
ATP:dTDP phosphotransferase | Adenosine 5-triphosphate + H+, proton + dTDP + 0.0482804 prot_O64903 -> Adenosine 5-diphosphate + dTTP | chloroplast | 2.7.4.6 | At5g63310 | -
ATP:dTDP phosphotransferase (reversible) | Adenosine 5-diphosphate + dTTP + 0.00340394 prot_O64903 -> Adenosine 5-triphosphate + H+, proton + dTDP | chloroplast | 2.7.4.6 | At5g63310 | -
ATP:dTMP phosphotransferase | Adenosine 5-triphosphate + H+, proton + dTMP + 0.44804 prot_standard -> Adenosine 5-diphosphate + dTDP | chloroplast | 2.7.4.12, 2.7.4.9 | - | -
ATP:dCDP phosphotransferase (reversible) | Adenosine 5-diphosphate + dCTP + 0.00342846 prot_O49203 -> Adenosine 5-triphosphate + H+, proton + dCDP | chloroplast | 2.7.4.6 | At4g11010 | -
ATP:dCDP phosphotransferase | Adenosine 5-triphosphate + H+, proton + dCDP + 0.0674371 prot_O49203 -> Adenosine 5-diphosphate + dCTP | chloroplast | 2.7.4.6 | At4g11010 | -
ATP:dCDP phosphotransferase (reversible) | Adenosine 5-diphosphate + dCTP + 0.00343365 prot_Q8LAH8 -> Adenosine 5-triphosphate + H+, proton + dCDP | chloroplast | 2.7.4.6 | At4g23900 | -
ATP:dCDP phosphotransferase | Adenosine 5-triphosphate + H+, proton + dCDP + 0.0675393 prot_Q8LAH8 -> Adenosine 5-diphosphate + dCTP | chloroplast | 2.7.4.6 | At4g23900 | -
ATP:dCDP phosphotransferase (reversible) | Adenosine 5-diphosphate + dCTP + 0.00340394 prot_O64903 -> Adenosine 5-triphosphate + H+, proton + dCDP | chloroplast | 2.7.4.6 | At5g63310 | -
ATP:dCDP phosphotransferase | Adenosine 5-triphosphate + H+, proton + dCDP + 0.0669549 prot_O64903 -> Adenosine 5-diphosphate + dCTP | chloroplast | 2.7.4.6 | At5g63310 | -
ATP:dUDP phosphotransferase (reversible) | Adenosine 5-diphosphate + dUTP + 0.00342846 prot_O49203 -> Adenosine 5-triphosphate + dUDP | chloroplast | 2.7.4.6 | At4g11010 | -
ATP:dUDP phosphotransferase | Adenosine 5-triphosphate + dUDP + 0.00342846 prot_O49203 -> Adenosine 5-diphosphate + dUTP | chloroplast | 2.7.4.6 | At4g11010 | -
ATP:dUDP phosphotransferase (reversible) | Adenosine 5-diphosphate + dUTP + 0.00343365 prot_Q8LAH8 -> Adenosine 5-triphosphate + dUDP | chloroplast | 2.7.4.6 | At4g23900 | -
ATP:dUDP phosphotransferase | Adenosine 5-triphosphate + dUDP + 0.00343365 prot_Q8LAH8 -> Adenosine 5-diphosphate + dUTP | chloroplast | 2.7.4.6 | At4g23900 | -
ATP:dUDP phosphotransferase (reversible) | Adenosine 5-diphosphate + dUTP + 0.00340394 prot_O64903 -> Adenosine 5-triphosphate + dUDP | chloroplast | 2.7.4.6 | At5g63310 | -
ATP:dUDP phosphotransferase | Adenosine 5-triphosphate + dUDP + 0.00340394 prot_O64903 -> Adenosine 5-diphosphate + dUTP | chloroplast | 2.7.4.6 | At5g63310 | -
dUTP nucleotidohydrolase | H2O, water + H+, proton + dUTP + 0.44804 prot_standard -> Diphosphate, Pyrophosphate + dUMP | chloroplast | 3.6.1.23 | - | -